# ABC transporters - Buchnera aphidicola (Aphis glycines)
KEGG pathway baph02010
Organism: Buchnera aphidicola (Aphis glycines) (Prokaryotes > Bacteria > Enterobacteria > Buchnera)
The steps and any description are KEGG's general ones. This genome's genes are matched to them by orthology.
Class: Environmental Information Processing > Membrane transport

## Interactions and regulation (reference wiring, genes placed by orthology)
* Lipoprotein is linked to the complex of lolD + IX46_01530 [lolC_E_F]/IX46_01540 [lolC_E_F] (relation type not given).
* Zinc cation is linked to the complex of znuC + znuB (relation type not given).

## Genes
* znuB (IX46_01645): high-affinity zinc transporter membrane component [K09816]
* znuC (IX46_01650): zinc ABC transporter ATPase [K09817; EC 7.2.2.20]
* IX46_01530: permease [K09808]
* IX46_01540: membrane protein [K09808]
* lolD (IX46_01535): lipoprotein ABC transporter ATP-binding protein [K09810; EC 7.6.2.-]
* IX46_02475: multidrug ABC transporter ATP-binding protein [K18889]
* IX46_02480: multidrug resistance-like ATP-binding protein MdlB [K18890]
